acIB-AMD-6 (joshamilton/Hamilton_acI_2017): Lysine biosynthesis
Organism: an organism or community that the file does not name
4 reactions and 4 genes.
The model file names no subsystems; reactions are grouped by the subsystem or pathway that their identifiers have in BiGG, VMH, KEGG or MetaCyc, so a group may be only a fragment of its pathway.

reaction | equation | compartment | EC | gene rule | PMID
LL-2,6-Diaminoheptanedioate 2-epimerase | LL-2,6-Diaminopimelate ⇌ meso-2,6-Diaminopimelate | cytosol | 5.1.1.7 | acIB-AMD-6_CDS_879 | -
UDP-N-acetylmuramoyl-L-alanyl-D-glutamate:meso-2,6- | meso-2,6-Diaminopimelate + UDP-N-acetylmuramoyl-L-alanyl-D-glutamate → UDP-N-acetylmuramoyl-L-alanyl-D-gamma-glutamyl-meso-2-6-diaminopimelate | cytosol | 6.3.2.13 | acIB-AMD-6_CDS_680 | -
meso-2,6-Diaminoheptanedioate carboxy-lyase | meso-2,6-Diaminopimelate → L-Lysine | cytosol | 4.1.1.20 | acIB-AMD-6_CDS_780 | -
Succinyl-CoA:2,3,4,5-tetrahydropyridine-2,6-dicarboxylate | N-Succinyl-L-2-amino-6-oxopimelate → Succinyl-CoA + tetrahydrodipicolinate | cytosol | 2.3.1.117 | acIB-AMD-6_CDS_571 | -

Genes: acIB-AMD-6_CDS_879, acIB-AMD-6_CDS_680, acIB-AMD-6_CDS_780, acIB-AMD-6_CDS_571